Cardiolipin Biosynthesis CL(11:0/16:0/18:2(9Z,11Z)/i-20:0) (SMP0259104)

Organism: Mus musculus
Category: Metabolite Pathway / Metabolic

Summary
Cardiolipin (CL) is an important component of the inner mitochondrial membrane where it constitutes about 20% of the total lipid composition. It is essential for the optimal function of numerous enzymes that are involved in mitochondrial energy metabolism (Wikipedia). Cardiolipin biosynthesis occurs mainly in the mitochondria, but there also exists an alternative synthesis route for CDP-diacylglycerol that takes place in the endoplasmic reticulum. This second route may supplement this pathway. All membrane-localized enzymes are coloured dark green in the image. First, dihydroxyacetone phosphate (or glycerone phosphate) from glycolysis is used by the cytosolic enzyme glycerol-3-phosphate dehydrogenase [NAD(+)] to synthesize sn-glycerol 3-phosphate. Second, the mitochondrial outer membrane enzyme glycerol-3-phosphate acyltransferase esterifies an acyl-group to the sn-1 position of sn-glycerol 3-phosphate to form 1-acyl-sn-glycerol 3-phosphate (lysophosphatidic acid or LPA). Third, the enzyme 1-acyl-sn-glycerol-3-phosphate acyltransferase converts LPA into phosphatidic acid (PA or 1,2-diacyl-sn-glycerol 3-phosphate) by esterifying an acyl-group to the sn-2 position of the glycerol backbone. PA is then transferred to the inner mitochondrial membrane to continue cardiolipin synthesis. Fourth, magnesium-dependent phosphatidate cytidylyltransferase catalyzes the conversion of PA into CDP-diacylglycerol. Fifth, CDP-diacylglycerol--glycerol-3-phosphate 3-phosphatidyltransferase synthesizes phosphatidylglycerophosphate (PGP). Sixth, phosphatidylglycerophosphatase and protein-tyrosine phosphatase dephosphorylates PGP to form phosphatidylglycerol (PG). Last, cardiolipin synthase catalyzes the synthesis of cardiolipin by transferring a phosphatidyl group from a second CDP-diacylglycerol to PG. It requires a divalent metal cation cofactor.

Metabolites
CDP-DG(18:2(9Z,11Z)/i-20:0); Coenzyme A; Cytidine monophosphate; Cytidine triphosphate; Dihydroxyacetone phosphate; Glycerol 3-phosphate; Hydrogen Ion; NAD; NADH; PG(16:0/16:0); Phosphate; Pyrophosphate; Undecanoyl-CoA; Water

References
PMID 3027100, PMID 3755721, PMID 3015943, PMID 1721057, PMID 16682971, PMID 16141072